Glycerophospholipid metabolism in Helicobacter pylori 8A3
Subsystem of AGORA2 Helicobacter pylori 8A3, a genome-scale metabolic model of Helicobacter pylori 8A3, version 2.01. It holds 149 reactions and 31 genes.
Reactions are grouped by the subsystem they have in other AGORA2 strains.

reaction | equation | compartment | EC | gene rule | PMID
AHCYSNS: S-adenosylhomocysteine nucleosidase | S-Adenosyl-L-homocysteine + H2O → Adenine + S-Ribosyl-L-homocysteine | cytoplasm | 3.2.2.9 | - | -
AIHPDCOATA: 14-methyl-hexa-decanoyl-ACP[acyl-carrier-protein] transferase | 14-methyl-hexa-decanoyl-ACP + CoA ⇌ acyl carrier protein + fa12coa,Anteiso-C17:0 CoA Anteisoheptadecanoyl-CoA | cytoplasm | 2.3.1.180 | WP_001199023.1 or HP8A3_RS05390 | -
2MBCOATA: 2-methylbutanoyl-CoA[acyl-carrier-protein] transferase | 2-methylbutanoyl-CoA(4-) + acyl carrier protein ⇌ 2-methylbutanoyl-ACP,2-methylbutyryl-ACP + CoA | cytoplasm | 2.3.1.180 | WP_001199023.1 or HP8A3_RS05390 | -
AIPDCOATA: 12-methyl-tetra-decanoyl-ACP[acyl-carrier-protein] transferase | 12-methyl-tetra-decanoyl-ACP + CoA ⇌ acyl carrier protein + fa4coa,Anteiso-C15:0 CoA Anteisopentadecanoyl-CoA | cytoplasm | 2.3.1.180 | WP_001199023.1 or HP8A3_RS05390 | -
IBCOATA: 2-methylpropionyl-CoA[acyl-carrier-protein] transferase | acyl carrier protein + isobutyryl-CoA(4-) ⇌ 2-methylpropionyl-ACP,isobutyryl-ACP + CoA | cytoplasm | 2.3.1.180 | HP8A3_RS05390 or WP_001199023.1 | -
IHDCOATA: 14-methyl-pentadecanoyl-ACP[acyl-carrier-protein] transferase | 14-methyl-pentadecanoyl-ACP + CoA ⇌ acyl carrier protein + fa6coa,Iso-C16:0 CoA Isohexadecanoyl-CoA | cytoplasm | 2.3.1.180 | HP8A3_RS05390 or WP_001199023.1 | -
IHPDCOATA: 15-methyl-hexa-decanoyl-ACP[acyl-carrier-protein] transferase | 15-methyl-hexa-decanoyl-ACP + CoA ⇌ acyl carrier protein + fa11coa, Iso-C17:0 CoA Isoheptadecanoyl-CoA | cytoplasm | 2.3.1.180 | WP_001199023.1 or HP8A3_RS05390 | -
IPDCOATA: 13-methyl-tetra-decanoyl-ACP[acyl-carrier-protein] transferase | 13-methyl-tetra-decanoyl-ACP + CoA ⇌ acyl carrier protein + fa3coa,Iso-C15:0 CoA Isopentadecanoyl-CoA | cytoplasm | 2.3.1.180 | WP_001199023.1 or HP8A3_RS05390 | -
ITDCOATA: 12-methyl-tridecanoyl-ACP[acyl-carrier-protein] transferase | 12-methyl-tridecanoyl-ACP + CoA ⇌ acyl carrier protein + fa1coa,Iso-C14:0 CoA Isotetradecanoyl-CoA | cytoplasm | 2.3.1.180 | WP_001199023.1 or HP8A3_RS05390 | -
IVCOATA: 3-methylbutanoyl-CoA[acyl-carrier-protein] transferase | acyl carrier protein + Isovaleryl-CoA ⇌ 3-methylbutanoyl-ACP,isovaleryl-ACP + CoA | cytoplasm | 2.3.1.180 | HP8A3_RS05390 or WP_001199023.1 | -
MACPMT: Malonyl CoAacyl carrier protein S malonyltransferase | acyl carrier protein + Malonyl-CoA → CoA + Malonyl-[acyl-carrier protein] | cytoplasm | - | HP8A3_RS05390 or WP_001199023.1 | -
PMTCOATA: hexadecanoyl-ACP[acyl-carrier-protein] transferase | CoA + Palmitoyl-ACP (n-C16:0ACP) ⇌ acyl carrier protein + Palmitoyl-CoA (n-C16:0CoA) | cytoplasm | 2.3.1.180 | HP8A3_RS05390 or WP_001199023.1 | -
STCOATA: stearyl-ACP[acyl-carrier-protein] transferase | CoA + Octadecanoyl-ACP (n-C18:0ACP) ⇌ acyl carrier protein + Stearoyl-CoA (n-C18:0CoA) | cytoplasm | 2.3.1.180 | HP8A3_RS05390 or WP_001199023.1 | -
TDCOATA: tetradecanoyl-ACP[acyl-carrier-protein] transferase | CoA + Myristoyl-ACP (n-C14:0ACP) ⇌ acyl carrier protein + Tetradecanoyl-CoA (n-C14:0CoA) | cytoplasm | 2.3.1.180 | HP8A3_RS05390 or WP_001199023.1 | -
ACOAAGPAT140: myristoyl-1-acylglycerol-3-phosphate O-acyltransferase | 1-tetradecanoyl-sn-glycerol 3-phosphate + Tetradecanoyl-CoA (n-C14:0CoA) → CoA + 1,2-ditetradecanoyl-sn-glycerol 3-phosphate | cytoplasm | 2.3.1.51 | WP_000841233.1 or HP8A3_RS02135 | -
DASYN140: CDP-diacylglycerol synthetase (n-C14:0) | CTP + H+ + 1,2-ditetradecanoyl-sn-glycerol 3-phosphate → CDP-1,2-ditetradecanoylglycerol + Diphosphate | cytoplasm | 2.7.7.41 | WP_000656907.1 or HP8A3_RS06570 | -
CDAPPA140: CDP-Diacylglycerol pyrophostatase (n-C14:0) | CDP-1,2-ditetradecanoylglycerol + H2O → CMP + 2 H+ + 1,2-ditetradecanoyl-sn-glycerol 3-phosphate | cytoplasm | 3.6.1.26 | HP8A3_RS01925 | -
PGSA140: Phosphatidylglycerol synthase (n-C14:0) | CDP-1,2-ditetradecanoylglycerol + Glycerol 3-phosphate → CMP + H+ + Phosphatidylglycerophosphate (ditetradecanoyl, n-C14:0) | cytoplasm | 2.7.8.5 | WP_001987495.1 or HP8A3_RS07680 | -
PGPP140: phosphatidylglycerol phosphate phosphatase (n-C14:0) | H2O + Phosphatidylglycerophosphate (ditetradecanoyl, n-C14:0) → Phosphatidylglycerol (ditetradecanoyl, n-C14:0) + phosphate | cytoplasm | 3.1.3.27 | WP_000357320.1 or HP8A3_RS01740 | -
CLPNS140: myristoyl-cardiolipin synthase | 2 Phosphatidylglycerol (ditetradecanoyl, n-C14:0) ⇌ cardiolipin (tetratetradecanoyl, n-C14:0) + Glycerol | cytoplasm | 2.7.8.- | HP8A3_RS06435 | -
CLPNS160: palmitoyl-cardiolipin synthase | 2 Phosphatidylglycerol (dihexadecanoyl, n-C16:0) ⇌ cardiolipin (tetrahexadecanoyl, n-C16:0) + Glycerol | cytoplasm | 2.7.8.- | HP8A3_RS06435 | -
CLPNS180: stearoyl-cardiolipin synthase | 2 Phosphatidylglycerol (dioctadecanoyl, n-C18:0) ⇌ cardiolipin (tetraoctadecanoyl, n-C18:0) + Glycerol | cytoplasm | 2.7.8.- | HP8A3_RS06435 | -
CLPNSAI15: anteisopentadecanoyl-cardiolipin synthase | 2 Phosphatidylglycerol (12-methyl-tetradecanoyl, anteiso-C15) ⇌ cardiolipin (12-methyl-tetradecanoyl, anteiso-C15) + Glycerol | cytoplasm | 2.7.8.- | HP8A3_RS06435 | -
CLPNSAI17: anteisoheptadecanoyl-cardiolipin synthase | 2 Phosphatidylglycerol (14-methyl-hexadecanoyl, anteiso-C17) ⇌ cardiolipin (14-methyl-hexadecanoyl, anteiso-C17) + Glycerol | cytoplasm | 2.7.8.- | HP8A3_RS06435 | -
CLPNSI14: isotetradecanoyl-cardiolipin synthase | 2 Phosphatidylglycerol (12-methyltridecanoyl, iso-C14) ⇌ cardiolipin (12-methyl-tridecanoyl, iso-C14) + Glycerol | cytoplasm | 2.7.8.- | HP8A3_RS06435 | -
CLPNSI15: isopentadecanoyl-cardiolipin synthase | 2 Phosphatidylglycerol (13-methyltetradecanoyl, iso-C15) ⇌ cardiolipin (13-methyl-tetradecanoyl, iso-C15) + Glycerol | cytoplasm | 2.7.8.- | HP8A3_RS06435 | -
CLPNSI16: isohexadecanoyl-cardiolipin synthase | 2 Phosphatidylglycerol (14-methylpentadecanoyl, iso-C16) ⇌ cardiolipin (14-methyl-pentadecanoyl, iso-C16) + Glycerol | cytoplasm | 2.7.8.- | HP8A3_RS06435 | -
CLPNSI17: isoheptadecanoyl-cardiolipin synthase | 2 Phosphatidylglycerol (15-methyl-hexadecanoyl, iso-C17) ⇌ cardiolipin (15-methyl-hexadecanoyl, iso-C17) + Glycerol | cytoplasm | 2.7.8.- | HP8A3_RS06435 | -
PSSA140: Phosphatidylserine syntase (n-C14:0) | CDP-1,2-ditetradecanoylglycerol + L-serine → CMP + H+ + phosphatidylserine (ditetradecanoyl, n-C14:0) | cytoplasm | 2.7.8.8 | WP_001122188.1 or HP8A3_RS07400 | -
PSD140: Phosphatidylserine decarboxylase (n-C14:0) | H+ + phosphatidylserine (ditetradecanoyl, n-C14:0) → CO2 + phosphatidylethanolamine (ditetradecanoyl, n-C14:0) | cytoplasm | 4.1.1.65 | WP_000226145.1 | -
ACOAAGPAT180: stearoyl-1-acylglycerol-3-phosphate O-acyltransferase | 1-octadecanoyl-sn-glycerol 3-phosphate + Stearoyl-CoA (n-C18:0CoA) → CoA + 1,2-dioctadecanoyl-sn-glycerol 3-phosphate | cytoplasm | 2.3.1.51 | WP_000841233.1 or HP8A3_RS02135 | -
DASYN180: CDP-diacylglycerol synthetase (n-C18:0) | CTP + H+ + 1,2-dioctadecanoyl-sn-glycerol 3-phosphate → CDP-1,2-dioctadecanoylglycerol + Diphosphate | cytoplasm | 2.7.7.41 | HP8A3_RS06570 or WP_000656907.1 | -
CDAPPA180: CDP-Diacylglycerol pyrophostatase (n-C18:0) | CDP-1,2-dioctadecanoylglycerol + H2O → CMP + 2 H+ + 1,2-dioctadecanoyl-sn-glycerol 3-phosphate | cytoplasm | 3.6.1.26 | HP8A3_RS01925 | -
PGSA180: Phosphatidylglycerol synthase (n-C18:0) | CDP-1,2-dioctadecanoylglycerol + Glycerol 3-phosphate → CMP + H+ + Phosphatidylglycerophosphate (dioctadecanoyl, n-C18:0) | cytoplasm | 2.7.8.5 | WP_001987495.1 or HP8A3_RS07680 | -
PGPP180: phosphatidylglycerol phosphate phosphatase (n-C18:0) | H2O + Phosphatidylglycerophosphate (dioctadecanoyl, n-C18:0) → Phosphatidylglycerol (dioctadecanoyl, n-C18:0) + phosphate | cytoplasm | 3.1.3.27 | WP_000357320.1 or HP8A3_RS01740 | -
PSSA180: Phosphatidylserine syntase (n-C18:0) | CDP-1,2-dioctadecanoylglycerol + L-serine → CMP + H+ + phosphatidylserine (dioctadecanoyl, n-C18:0) | cytoplasm | 2.7.8.8 | HP8A3_RS07400 or WP_001122188.1 | -
PSD180: Phosphatidylserine decarboxylase (n-C18:0) | H+ + phosphatidylserine (dioctadecanoyl, n-C18:0) → CO2 + phosphatidylethanolamine (dioctadecanoyl, n-C18:0) | cytoplasm | 4.1.1.65 | WP_000226145.1 | -
ACOAAGPAT160: palmitoyl-1-acylglycerol-3-phosphate O-acyltransferase | 1-hexadecanoyl-sn-glycerol 3-phosphate + Palmitoyl-CoA (n-C16:0CoA) → CoA + 1,2-dihexadecanoyl-sn-glycerol 3-phosphate | cytoplasm | 2.3.1.51 | WP_000841233.1 or HP8A3_RS02135 | -
DASYN160: CDP-diacylglycerol synthetase (n-C16:0) | CTP + H+ + 1,2-dihexadecanoyl-sn-glycerol 3-phosphate → CDP-1,2-dihexadecanoylglycerol + Diphosphate | cytoplasm | 2.7.7.41 | WP_000656907.1 or HP8A3_RS06570 | -
CDAPPA160: CDP-Diacylglycerol pyrophostatase (n-C16:0) | CDP-1,2-dihexadecanoylglycerol + H2O → CMP + 2 H+ + 1,2-dihexadecanoyl-sn-glycerol 3-phosphate | cytoplasm | 3.6.1.26 | HP8A3_RS01925 | -
PGSA160: Phosphatidylglycerol synthase (n-C16:0) | CDP-1,2-dihexadecanoylglycerol + Glycerol 3-phosphate → CMP + H+ + Phosphatidylglycerophosphate (dihexadecanoyl, n-C16:0) | cytoplasm | 2.7.8.5 | WP_001987495.1 or HP8A3_RS07680 | -
PGPP160: phosphatidylglycerol phosphate phosphatase (n-C16:0) | H2O + Phosphatidylglycerophosphate (dihexadecanoyl, n-C16:0) → Phosphatidylglycerol (dihexadecanoyl, n-C16:0) + phosphate | cytoplasm | 3.1.3.27 | HP8A3_RS01740 or WP_000357320.1 | -
PSSA160: Phosphatidylserine syntase (n-C16:0) | CDP-1,2-dihexadecanoylglycerol + L-serine → CMP + H+ + phosphatidylserine (dihexadecanoyl, n-C16:0) | cytoplasm | 2.7.8.8 | WP_001122188.1 or HP8A3_RS07400 | -
PSD160: Phosphatidylserine decarboxylase (n-C16:0) | H+ + phosphatidylserine (dihexadecanoyl, n-C16:0) → CO2 + phosphatidylethanolamine (dihexadecanoyl, n-C16:0) | cytoplasm | 4.1.1.65 | WP_000226145.1 | -
ACOAAGPATI14: isotetradecanoyl-1-acylglycerol-3-phosphate O-acyltransferase | 1-isotetradecanoyl-sn-glycerol 3-phosphate (12-methyl-tridecanoyl, iso-C14) + fa1coa,Iso-C14:0 CoA Isotetradecanoyl-CoA → CoA + H+ + 1,2-diisotetradecanoyl-sn-glycerol 3-phosphate (12-methyl-tridecanoyl, iso-C14) | cytoplasm | 2.3.1.51 | WP_000841233.1 or HP8A3_RS02135 | -
DASYNI14: isotetradecanoyl-phosphatidate cytidylyltransferase | CTP + H+ + 1,2-diisotetradecanoyl-sn-glycerol 3-phosphate (12-methyl-tridecanoyl, iso-C14) → CDP-1,2-diisotetradecanoylglycerol (12-methyl-tridecanoyl, iso-C14) + Diphosphate | cytoplasm | 2.7.7.41 | WP_000656907.1 or HP8A3_RS06570 | -
PGSAI14: isotetradecanoyl-CDPdiacylglycerolsn-glycerol-3-phosphate 3-phosphatidyltransferase | CDP-1,2-diisotetradecanoylglycerol (12-methyl-tridecanoyl, iso-C14) + Glycerol 3-phosphate → CMP + H+ + Phosphatidylglycerophosphate (12-methyltridecanoyl, iso-C14) | cytoplasm | 2.7.8.5 | WP_001987495.1 or HP8A3_RS07680 | -
PGPPI14: isotetradecanoyl-Phosphatidylglycerophosphate phosphohydrolase | H2O + Phosphatidylglycerophosphate (12-methyltridecanoyl, iso-C14) → Phosphatidylglycerol (12-methyltridecanoyl, iso-C14) + phosphate | cytoplasm | 3.1.3.27 | HP8A3_RS01740 or WP_000357320.1 | -
PSSAI14: isotetradecanoyl-CDPdiacylglycerol-serine O-phosphatidyltransferase | CDP-1,2-diisotetradecanoylglycerol (12-methyl-tridecanoyl, iso-C14) + L-serine → CMP + H+ + Phosphatidylserine (12-methyl-tridecanoyl, iso-C14) | cytoplasm | 2.7.8.8 | HP8A3_RS07400 or WP_001122188.1 | -
PSDI14: isotetradecanoyl-phosphatidylserine decarboxylase | H+ + Phosphatidylserine (12-methyl-tridecanoyl, iso-C14) → CO2 + Phosphatidylethanolamine (12-methyl-tridecanoyl, iso-C14) | cytoplasm | 4.1.1.65 | WP_000226145.1 | -
G3PATI14: isotetradecanoyl-glycerol-3-phosphate O-acyltransferase | Glycerol 3-phosphate + H+ + fa1coa,Iso-C14:0 CoA Isotetradecanoyl-CoA → 1-isotetradecanoyl-sn-glycerol 3-phosphate (12-methyl-tridecanoyl, iso-C14) + CoA | cytoplasm | 2.3.1.15 | WP_025447002.1 or (HP8A3_RS06490 and HP8A3_RS05005) | -
ACOAAGPATI15: isopentadecanoyl-1-acylglycerol-3-phosphate O-acyltransferase | 1-isopentadecanoyl-sn-glycerol 3-phosphate (13-methyl-tetradecanoyl, iso-C15) + fa3coa,Iso-C15:0 CoA Isopentadecanoyl-CoA → CoA + H+ + 1,2-diisopentadecanoyl-sn-glycerol 3-phosphate (13-methyl-tetradecanoyl, iso-C15) | cytoplasm | 2.3.1.51 | HP8A3_RS02135 or WP_000841233.1 | -
DASYNI15: isopentadecanoyl-phosphatidate cytidylyltransferase | CTP + H+ + 1,2-diisopentadecanoyl-sn-glycerol 3-phosphate (13-methyl-tetradecanoyl, iso-C15) → CDP-1,2-diisopentadecanoylglycerol (13-methyl-tetradecanoyl, iso-C15) + Diphosphate | cytoplasm | 2.7.7.41 | WP_000656907.1 or HP8A3_RS06570 | -
PGSAI15: isopentadecanoyl-CDPdiacylglycerolsn-glycerol-3-phosphate 3-phosphatidyltransferase | CDP-1,2-diisopentadecanoylglycerol (13-methyl-tetradecanoyl, iso-C15) + Glycerol 3-phosphate → CMP + H+ + Phosphatidylglycerophosphate (13-methyltetradecanoyl, iso-C15) | cytoplasm | 2.7.8.5 | HP8A3_RS07680 or WP_001987495.1 | -
PGPPI15: isopentadecanoyl-Phosphatidylglycerophosphate phosphohydrolase | H2O + Phosphatidylglycerophosphate (13-methyltetradecanoyl, iso-C15) → Phosphatidylglycerol (13-methyltetradecanoyl, iso-C15) + phosphate | cytoplasm | 3.1.3.27 | HP8A3_RS01740 or WP_000357320.1 | -
PSSAI15: isopentadecanoyl-CDPdiacylglycerol-serine O-phosphatidyltransferase | CDP-1,2-diisopentadecanoylglycerol (13-methyl-tetradecanoyl, iso-C15) + L-serine → CMP + H+ + Phosphatidylserine (13-methyl-tetradecanoyl, iso-C15) | cytoplasm | 2.7.8.8 | HP8A3_RS07400 or WP_001122188.1 | -
PSDI15: isopentadecanoyl-phosphatidylserine decarboxylase | H+ + Phosphatidylserine (13-methyl-tetradecanoyl, iso-C15) → CO2 + Phosphatidylethanolamine (13-methyl-tetradecanoyl, iso-C15) | cytoplasm | 4.1.1.65 | WP_000226145.1 | -
G3PATI15: isopentadecanoyl-glycerol-3-phosphate O-acyltransferase | Glycerol 3-phosphate + H+ + fa3coa,Iso-C15:0 CoA Isopentadecanoyl-CoA → 1-isopentadecanoyl-sn-glycerol 3-phosphate (13-methyl-tetradecanoyl, iso-C15) + CoA | cytoplasm | 2.3.1.15 | WP_025447002.1 or (HP8A3_RS06490 and HP8A3_RS05005) | -
ACOAAGPATI17: isoheptadecanoyl-1-acylglycerol-3-phosphate O-acyltransferase | 1-isoheptadecanoyl-sn-glycerol 3-phosphate (15-methyl-hexadecanoyl, iso-C17) + fa11coa, Iso-C17:0 CoA Isoheptadecanoyl-CoA → CoA + 1,2-diisoheptadecanoyl-sn-glycerol 3-phosphate (15-methyl-hexadecanoyl, iso-C17) | cytoplasm | 2.3.1.51 | WP_000841233.1 or HP8A3_RS02135 | -
DASYNI17: isoheptadecanoyl-phosphatidate cytidylyltransferase | CTP + H+ + 1,2-diisoheptadecanoyl-sn-glycerol 3-phosphate (15-methyl-hexadecanoyl, iso-C17) → CDP-1,2-diisoheptadecanoylglycerol (15-methyl-hexadecanoyl, iso-C17) + Diphosphate | cytoplasm | 2.7.7.41 | WP_000656907.1 or HP8A3_RS06570 | -
PGSAI17: isoheptadecanoyl-CDPdiacylglycerolsn-glycerol-3-phosphate 3-phosphatidyltransferase | CDP-1,2-diisoheptadecanoylglycerol (15-methyl-hexadecanoyl, iso-C17) + Glycerol 3-phosphate → CMP + H+ + Phosphatidylglycerophosphate (15-methyl-hexadecanoyl, iso-C17) | cytoplasm | 2.7.8.5 | HP8A3_RS07680 or WP_001987495.1 | -
PGPPI17: isoheptadecanoyl-Phosphatidylglycerophosphate phosphohydrolase | H2O + Phosphatidylglycerophosphate (15-methyl-hexadecanoyl, iso-C17) → Phosphatidylglycerol (15-methyl-hexadecanoyl, iso-C17) + phosphate | cytoplasm | 3.1.3.27 | WP_000357320.1 or HP8A3_RS01740 | -
PSSAI17: isoheptadecanoyl-CDPdiacylglycerol-serine O-phosphatidyltransferase | CDP-1,2-diisoheptadecanoylglycerol (15-methyl-hexadecanoyl, iso-C17) + L-serine → CMP + H+ + Phosphatidylserine (15-methyl-hexadecanoyl, iso-C17) | cytoplasm | 2.7.8.8 | WP_001122188.1 or HP8A3_RS07400 | -
PSDI17: isoheptadecanoyl-phosphatidylserine decarboxylase | H+ + Phosphatidylserine (15-methyl-hexadecanoyl, iso-C17) → CO2 + Phosphatidylethanolamine (15-methyl-hexadecanoyl, iso-C17) | cytoplasm | 4.1.1.65 | WP_000226145.1 | -
G3PATI17: isoheptadecanoyl-glycerol-3-phosphate O-acyltransferase | Glycerol 3-phosphate + fa11coa, Iso-C17:0 CoA Isoheptadecanoyl-CoA → 1-isoheptadecanoyl-sn-glycerol 3-phosphate (15-methyl-hexadecanoyl, iso-C17) + CoA | cytoplasm | 2.3.1.15 | WP_025447002.1 or (HP8A3_RS05005 and HP8A3_RS06490) | -
ACOAAGPATI16: isohexadecanoyl-1-acylglycerol-3-phosphate O-acyltransferase | 1-isohexadecanoyl-sn-glycerol 3-phosphate (14-methyl-pentadecanoyl, iso-C16) + fa6coa,Iso-C16:0 CoA Isohexadecanoyl-CoA → CoA + H+ + 1,2-diisohexadecanoyl-sn-glycerol 3-phosphate (14-methyl-pentadecanoyl, iso-C16) | cytoplasm | 2.3.1.51 | HP8A3_RS02135 or WP_000841233.1 | -
DASYNI16: isohexadecanoyl-phosphatidate cytidylyltransferase | CTP + H+ + 1,2-diisohexadecanoyl-sn-glycerol 3-phosphate (14-methyl-pentadecanoyl, iso-C16) → CDP-1,2-diisohexadecanoylglycerol (14-methyl-pentadecanoyl, iso-C16) + Diphosphate | cytoplasm | 2.7.7.41 | HP8A3_RS06570 or WP_000656907.1 | -
PGSAI16: isohexadecanoyl-CDPdiacylglycerolsn-glycerol-3-phosphate 3-phosphatidyltransferase | CDP-1,2-diisohexadecanoylglycerol (14-methyl-pentadecanoyl, iso-C16) + Glycerol 3-phosphate → CMP + H+ + Phosphatidylglycerophosphate (14-methylpentadecanoyl, iso-C16) | cytoplasm | 2.7.8.5 | HP8A3_RS07680 or WP_001987495.1 | -
PGPPI16: isohexadecanoyl-Phosphatidylglycerophosphate phosphohydrolase | H2O + Phosphatidylglycerophosphate (14-methylpentadecanoyl, iso-C16) → Phosphatidylglycerol (14-methylpentadecanoyl, iso-C16) + phosphate | cytoplasm | 3.1.3.27 | WP_000357320.1 or HP8A3_RS01740 | -
PSSAI16: isohexadecanoyl-CDPdiacylglycerol-serine O-phosphatidyltransferase | CDP-1,2-diisohexadecanoylglycerol (14-methyl-pentadecanoyl, iso-C16) + L-serine → CMP + H+ + Phosphatidylserine (14-methyl-pentadecanoyl, iso-C16) | cytoplasm | 2.7.8.8 | WP_001122188.1 or HP8A3_RS07400 | -
PSDI16: isohexadecanoyl-phosphatidylserine decarboxylase | H+ + Phosphatidylserine (14-methyl-pentadecanoyl, iso-C16) → CO2 + Phosphatidylethanolamine (14-methyl-pentadecanoyl, iso-C16) | cytoplasm | 4.1.1.65 | WP_000226145.1 | -
G3PATI16: isohexadecanoyl-glycerol-3-phosphate O-acyltransferase | Glycerol 3-phosphate + H+ + fa6coa,Iso-C16:0 CoA Isohexadecanoyl-CoA → 1-isohexadecanoyl-sn-glycerol 3-phosphate (14-methyl-pentadecanoyl, iso-C16) + CoA | cytoplasm | 2.3.1.15 | WP_025447002.1 or (HP8A3_RS06490 and HP8A3_RS05005) | -
ACOAAGPATAI15: anteisopentadecanoyl-1-acylglycerol-3-phosphate O-acyltransferase | 1-anteisopentadecanoyl-sn-glycerol 3-phosphate (12-methyl-tetradecanoyl, anteiso-C15) + fa4coa,Anteiso-C15:0 CoA Anteisopentadecanoyl-CoA → CoA + H+ + 1,2-dianteisopentadecanoyl-sn-glycerol 3-phosphate (12-methyl-tetradecanoyl, anteiso-C15) | cytoplasm | 2.3.1.51 | HP8A3_RS02135 or WP_000841233.1 | -
DASYNAI15: anteisopentadecanoyl-phosphatidate cytidylyltransferase | CTP + H+ + 1,2-dianteisopentadecanoyl-sn-glycerol 3-phosphate (12-methyl-tetradecanoyl, anteiso-C15) → CDP-1,2-dianteisopentadecanoylglycerol (12-methyl-tetradecanoyl, anteiso-C15) + Diphosphate | cytoplasm | 2.7.7.41 | HP8A3_RS06570 or WP_000656907.1 | -
PGSAAI15: anteisopentadecanoyl-CDPdiacylglycerolsn-glycerol-3-phosphate 3-phosphatidyltransferase | CDP-1,2-dianteisopentadecanoylglycerol (12-methyl-tetradecanoyl, anteiso-C15) + Glycerol 3-phosphate → CMP + H+ + Phosphatidylglycerophosphate (12-methyl-tetradecanoyl, anteiso-C15) | cytoplasm | 2.7.8.5 | HP8A3_RS07680 or WP_001987495.1 | -
PGPPAI15: anteisopentadecanoyl-Phosphatidylglycerophosphate phosphohydrolase | H2O + Phosphatidylglycerophosphate (12-methyl-tetradecanoyl, anteiso-C15) → Phosphatidylglycerol (12-methyl-tetradecanoyl, anteiso-C15) + phosphate | cytoplasm | 3.1.3.27 | WP_000357320.1 or HP8A3_RS01740 | -
PSSAAI15: anteisopentadecanoyl-CDPdiacylglycerol-serine O-phosphatidyltransferase | CDP-1,2-dianteisopentadecanoylglycerol (12-methyl-tetradecanoyl, anteiso-C15) + L-serine → CMP + H+ + Phosphatidylserine (12-methyl-tetradecanoyl, anteiso-C15) | cytoplasm | 2.7.8.8 | WP_001122188.1 or HP8A3_RS07400 | -
PSDAI15: anteisopentadecanoyl-phosphatidylserine decarboxylase | H+ + Phosphatidylserine (12-methyl-tetradecanoyl, anteiso-C15) → CO2 + Phosphatidylethanolamine (12-methyl-tetradecanoyl, anteiso-C15) | cytoplasm | 4.1.1.65 | WP_000226145.1 | -
G3PATAI15: anteisopentadecanoyl-glycerol-3-phosphate O-acyltransferase | fa4coa,Anteiso-C15:0 CoA Anteisopentadecanoyl-CoA + Glycerol 3-phosphate + H+ → 1-anteisopentadecanoyl-sn-glycerol 3-phosphate (12-methyl-tetradecanoyl, anteiso-C15) + CoA | cytoplasm | 2.3.1.15 | WP_025447002.1 or (HP8A3_RS06490 and HP8A3_RS05005) | -
ACOAAGPATAI17: anteisoheptadecanoyl-1-acylglycerol-3-phosphate O-acyltransferase | 1-anteisoheptadecanoyl-sn-glycerol 3-phosphate (14-methyl-hexadecanoyl, anteiso-C17) + fa12coa,Anteiso-C17:0 CoA Anteisoheptadecanoyl-CoA → CoA + 1,2-dianteisoheptadecanoyl-sn-glycerol 3-phosphate (14-methyl-hexadecanoyl, anteiso-C17) | cytoplasm | 2.3.1.51 | WP_000841233.1 or HP8A3_RS02135 | -
DASYNAI17: anteisoheptadecanoyl-phosphatidate cytidylyltransferase | CTP + H+ + 1,2-dianteisoheptadecanoyl-sn-glycerol 3-phosphate (14-methyl-hexadecanoyl, anteiso-C17) → CDP-1,2-dianteisoheptadecanoylglycerol (14-methyl-hexadecanoyl, anteiso-C17) + Diphosphate | cytoplasm | 2.7.7.41 | HP8A3_RS06570 or WP_000656907.1 | -
PGSAAI17: anteisoheptadecanoyl-CDPdiacylglycerolsn-glycerol-3-phosphate 3-phosphatidyltransferase | CDP-1,2-dianteisoheptadecanoylglycerol (14-methyl-hexadecanoyl, anteiso-C17) + Glycerol 3-phosphate → CMP + H+ + Phosphatidylglycerophosphate (14-methyl-hexadecanoyl, anteiso-C17) | cytoplasm | 2.7.8.5 | HP8A3_RS07680 or WP_001987495.1 | -
PGPPAI17: anteisoheptadecanoyl-Phosphatidylglycerophosphate phosphohydrolase | H2O + Phosphatidylglycerophosphate (14-methyl-hexadecanoyl, anteiso-C17) → Phosphatidylglycerol (14-methyl-hexadecanoyl, anteiso-C17) + phosphate | cytoplasm | 3.1.3.27 | HP8A3_RS01740 or WP_000357320.1 | -
PSSAAI17: anteisoheptadecanoyl-CDPdiacylglycerol-serine O-phosphatidyltransferase | CDP-1,2-dianteisoheptadecanoylglycerol (14-methyl-hexadecanoyl, anteiso-C17) + L-serine → CMP + H+ + Phosphatidylserine (14-methyl-hexadecanoyl, anteiso-C17) | cytoplasm | 2.7.8.8 | WP_001122188.1 or HP8A3_RS07400 | -
PSDAI17: anteisoheptadecanoyl-phosphatidylserine decarboxylase | H+ + Phosphatidylserine (14-methyl-hexadecanoyl, anteiso-C17) → CO2 + Phosphatidylethanolamine (14-methyl-hexadecanoyl, anteiso-C17) | cytoplasm | 4.1.1.65 | WP_000226145.1 | -
G3PATAI17: anteisoheptadecanoyl-glycerol-3-phosphate O-acyltransferase | fa12coa,Anteiso-C17:0 CoA Anteisoheptadecanoyl-CoA + Glycerol 3-phosphate → 1-anteisoheptadecanoyl-sn-glycerol 3-phosphate (14-methyl-hexadecanoyl, anteiso-C17) + CoA | cytoplasm | 2.3.1.15 | WP_025447002.1 or (HP8A3_RS06490 and HP8A3_RS05005) | -
ALAAH: N-Acyl-L-amino-acid amidohydrolase | N-Acyl-L-amino acid + H2O ⇌ R total + H+ + L-2-Amino acid | cytoplasm | - | WP_000339226.1 | -
APAT: apolipoprotein N acyl transferase | Acetyl-CoA + H2O + 2,3,4,5-Tetrahydrodipicolinate ⇌ N Acetyl L 2 amino 6 oxopimelate + CoA | cytoplasm | 2.3.1.- | - | -
CHOLDH: Choline dehydrogenase (NADP) | Choline + NADP+ ⇌ betaine aldehyde + H+ + NADPH | cytoplasm | - | HP8A3_RS04460 | -
DAGK120: diacylglycerol kinase (n-C12:0) | 1,2-Diacyl-sn-glycerol (didodecanoyl, n-C12:0) + ATP → ADP + H+ + 1,2-didodecanoyl-sn-glycerol 3-phosphate | cytoplasm | 2.7.1.107 | WP_001279239.1 or HP8A3_RS08000 | -
DASYN120: CDP-diacylglycerol synthetase (n-C12:0) | CTP + H+ + 1,2-didodecanoyl-sn-glycerol 3-phosphate → CDP-1,2-didodecanoylglycerol + Diphosphate | cytoplasm | 2.7.7.41 | HP8A3_RS06570 or WP_000656907.1 | -
CDAPPA120: CDP-Diacylglycerol pyrophostatase (n-C12:0) | CDP-1,2-didodecanoylglycerol + H2O → CMP + 2 H+ + 1,2-didodecanoyl-sn-glycerol 3-phosphate | cytoplasm | 3.6.1.26 | HP8A3_RS01925 | -
PGSA120: Phosphatidylglycerol synthase (n-C12:0) | CDP-1,2-didodecanoylglycerol + Glycerol 3-phosphate → CMP + H+ + Phosphatidylglycerophosphate (didodecanoyl, n-C12:0) | cytoplasm | 2.7.8.5 | WP_001987495.1 or HP8A3_RS07680 | -
PGPP120: phosphatidylglycerol phosphate phosphatase (n-C14:0) | H2O + Phosphatidylglycerophosphate (didodecanoyl, n-C12:0) → Phosphatidylglycerol (didodecanoyl, n-C12:0) + phosphate | cytoplasm | 3.1.3.27 | WP_000357320.1 or HP8A3_RS01740 | -
PSSA120: Phosphatidylserine syntase (n-C12:0) | CDP-1,2-didodecanoylglycerol + L-serine → CMP + H+ + phosphatidylserine (didodecanoyl, n-C12:0) | cytoplasm | 2.7.8.8 | WP_001122188.1 or HP8A3_RS07400 | -
PSD120: Phosphatidylserine decarboxylase (n-C12:0) | H+ + phosphatidylserine (didodecanoyl, n-C12:0) → CO2 + phosphatidylethanolamine (didodecanoyl, n-C12:0) | cytoplasm | 4.1.1.65 | WP_000226145.1 | -
DAGK140: diacylglycerol kinase (n-C14:0) | 1,2-Diacyl-sn-glycerol (ditetradecanoyl, n-C14:0) + ATP → ADP + H+ + 1,2-ditetradecanoyl-sn-glycerol 3-phosphate | cytoplasm | 2.7.1.107 | WP_001279239.1 or HP8A3_RS08000 | -
DAGK141: diacylglycerol kinase (n-C14:1) | 1,2-Diacyl-sn-glycerol (ditetradec-7-enoyl, n-C14:1) + ATP → ADP + H+ + 1,2-ditetradec-7-enoyl-sn-glycerol 3-phosphate | cytoplasm | 2.7.1.107 | WP_001279239.1 or HP8A3_RS08000 | -
DASYN141: CDP-diacylglycerol synthetase (n-C14:1) | CTP + H+ + 1,2-ditetradec-7-enoyl-sn-glycerol 3-phosphate → CDP-1,2-ditetradec-7-enoylglycerol + Diphosphate | cytoplasm | 2.7.7.41 | HP8A3_RS06570 or WP_000656907.1 | -
CDAPPA141: CDP-Diacylglycerol pyrophostatase (n-C14:1) | CDP-1,2-ditetradec-7-enoylglycerol + H2O → CMP + 2 H+ + 1,2-ditetradec-7-enoyl-sn-glycerol 3-phosphate | cytoplasm | 3.6.1.26 | HP8A3_RS01925 | -
PGSA141: Phosphatidylglycerol synthase (n-C14:1) | CDP-1,2-ditetradec-7-enoylglycerol + Glycerol 3-phosphate → CMP + H+ + Phosphatidylglycerophosphate (ditetradec-7-enoyl, n-C14:1) | cytoplasm | 2.7.8.5 | HP8A3_RS07680 or WP_001987495.1 | -
PGPP141: phosphatidylglycerol phosphate phosphatase (n-C14:1) | H2O + Phosphatidylglycerophosphate (ditetradec-7-enoyl, n-C14:1) → Phosphatidylglycerol (ditetradec-7-enoyl, n-C14:1) + phosphate | cytoplasm | 3.1.3.27 | WP_000357320.1 or HP8A3_RS01740 | -
PSSA141: Phosphatidylserine syntase (n-C14:1) | CDP-1,2-ditetradec-7-enoylglycerol + L-serine → CMP + H+ + phosphatidylserine (ditetradec-7-enoyl, n-C14:1) | cytoplasm | 2.7.8.8 | WP_001122188.1 or HP8A3_RS07400 | -
PSD141: Phosphatidylserine decarboxylase (n-C14:1) | H+ + phosphatidylserine (ditetradec-7-enoyl, n-C14:1) → CO2 + phosphatidylethanolamine (ditetradec-7-enoyl, n-C14:1) | cytoplasm | 4.1.1.65 | WP_000226145.1 | -
DAGK160: diacylglycerol kinase (n-C16:0) | 1,2-Diacyl-sn-glycerol (dihexadecanoyl, n-C16:0) + ATP → ADP + H+ + 1,2-dihexadecanoyl-sn-glycerol 3-phosphate | cytoplasm | 2.7.1.107 | HP8A3_RS08000 or WP_001279239.1 | -
DAGK161: diacylglycerol kinase (n-C16:1) | 1,2-Diacyl-sn-glycerol (dihexadec-9-enoyl, n-C16:1) + ATP → ADP + H+ + 1,2-dihexadec-9-enoyl-sn-glycerol 3-phosphate | cytoplasm | 2.7.1.107 | HP8A3_RS08000 or WP_001279239.1 | -
DASYN161: CDP-diacylglycerol synthetase (n-C16:1) | CTP + H+ + 1,2-dihexadec-9-enoyl-sn-glycerol 3-phosphate → CDP-1,2-dihexadec-9-enoylglycerol + Diphosphate | cytoplasm | 2.7.7.41 | HP8A3_RS06570 or WP_000656907.1 | -
CDAPPA161: CDP-Diacylglycerol pyrophostatase (n-C16:1) | CDP-1,2-dihexadec-9-enoylglycerol + H2O → CMP + 2 H+ + 1,2-dihexadec-9-enoyl-sn-glycerol 3-phosphate | cytoplasm | 3.6.1.26 | HP8A3_RS01925 | -
PGSA161: Phosphatidylglycerol synthase (n-C16:1) | CDP-1,2-dihexadec-9-enoylglycerol + Glycerol 3-phosphate → CMP + H+ + Phosphatidylglycerophosphate (dihexadec-9-enoyl, n-C16:1) | cytoplasm | 2.7.8.5 | WP_001987495.1 or HP8A3_RS07680 | -
PGPP161: phosphatidylglycerol phosphate phosphatase (n-C16:1) | H2O + Phosphatidylglycerophosphate (dihexadec-9-enoyl, n-C16:1) → Phosphatidylglycerol (dihexadec-9-enoyl, n-C16:1) + phosphate | cytoplasm | 3.1.3.27 | WP_000357320.1 or HP8A3_RS01740 | -
PSSA161: Phosphatidylserine syntase (n-C16:1) | CDP-1,2-dihexadec-9-enoylglycerol + L-serine → CMP + H+ + phosphatidylserine (dihexadec-9-enoyl, n-C16:1) | cytoplasm | 2.7.8.8 | WP_001122188.1 or HP8A3_RS07400 | -
PSD161: Phosphatidylserine decarboxylase (n-C16:1) | H+ + phosphatidylserine (dihexadec-9-enoyl, n-C16:1) → CO2 + phosphatidylethanolamine (dihexadec-9enoyl, n-C16:1) | cytoplasm | 4.1.1.65 | WP_000226145.1 | -
DAGK180: diacylglycerol kinase (n-C18:0) | 1,2-Diacyl-sn-glycerol (dioctadecanoyl, n-C18:0) + ATP → ADP + H+ + 1,2-dioctadecanoyl-sn-glycerol 3-phosphate | cytoplasm | 2.7.1.107 | WP_001279239.1 or HP8A3_RS08000 | -
DAGK181: diacylglycerol kinase (n-C18:1) | 1,2-Diacyl-sn-glycerol (dioctadec-11-enoyl, n-C18:1) + ATP → ADP + H+ + 1,2-dioctadec-11-enoyl-sn-glycerol 3-phosphate | cytoplasm | 2.7.1.107 | WP_001279239.1 or HP8A3_RS08000 | -
DASYN181: CDP-diacylglycerol synthetase (n-C18:1) | CTP + H+ + 1,2-dioctadec-11-enoyl-sn-glycerol 3-phosphate → CDP-1,2-dioctadec-11-enoylglycerol + Diphosphate | cytoplasm | 2.7.7.41 | HP8A3_RS06570 or WP_000656907.1 | -
CDAPPA181: CDP-Diacylglycerol pyrophostatase (n-C18:1) | CDP-1,2-dioctadec-11-enoylglycerol + H2O → CMP + 2 H+ + 1,2-dioctadec-11-enoyl-sn-glycerol 3-phosphate | cytoplasm | 3.6.1.26 | HP8A3_RS01925 | -
PGSA181: Phosphatidylglycerol synthase (n-C18:1) | CDP-1,2-dioctadec-11-enoylglycerol + Glycerol 3-phosphate → CMP + H+ + Phosphatidylglycerophosphate (dioctadec-11-enoyl, n-C18:1) | cytoplasm | 2.7.8.5 | HP8A3_RS07680 or WP_001987495.1 | -
PGPP181: phosphatidylglycerol phosphate phosphatase (n-C18:1) | H2O + Phosphatidylglycerophosphate (dioctadec-11-enoyl, n-C18:1) → Phosphatidylglycerol (dioctadec-11-enoyl, n-C18:1) + phosphate | cytoplasm | 3.1.3.27 | HP8A3_RS01740 or WP_000357320.1 | -
PSSA181: Phosphatidylserine syntase (n-C18:1) | CDP-1,2-dioctadec-11-enoylglycerol + L-serine → CMP + H+ + phosphatidylserine (dioctadec-11-enoyl, n-C18:1) | cytoplasm | 2.7.8.8 | HP8A3_RS07400 or WP_001122188.1 | -
PSD181: Phosphatidylserine decarboxylase (n-C18:1) | H+ + phosphatidylserine (dioctadec-11-enoyl, n-C18:1) → CO2 + phosphatidylethanolamine (dioctadec-11-enoyl, n-C18:1) | cytoplasm | 4.1.1.65 | WP_000226145.1 | -
EPCTX: Ethanolamine-Phosphate Cytidylyltransferase | (2-Aminoethyl)phosphonate + CTP + H+ → CMP-2-aminoethylphosphonate + Diphosphate | cytoplasm | 2.7.7.14 | HP8A3_RS00880 | -
G3PAT120: glycerol-3-phosphate acyltransferase (C12:0) | Dodecanoyl-ACP (n-C12:0ACP) + Glycerol 3-phosphate → 1-acyl-sn-glycerol 3-phosphate(2-) + acyl carrier protein | cytoplasm | 2.3.1.15 | WP_025447002.1 or (HP8A3_RS06490 and HP8A3_RS05005) | -
AGPAT120: 1-tetradecanoyl-sn-glycerol 3-phosphate O-acyltransferase (n-C12:0) | 1-acyl-sn-glycerol 3-phosphate(2-) + Dodecanoyl-ACP (n-C12:0ACP) → acyl carrier protein + 1,2-didodecanoyl-sn-glycerol 3-phosphate | cytoplasm | 2.3.1.51 | HP8A3_RS02135 or WP_000841233.1 | -
G3PAT140: glycerol-3-phosphate acyltransferase (C14:0) | Glycerol 3-phosphate + Myristoyl-ACP (n-C14:0ACP) → 1-tetradecanoyl-sn-glycerol 3-phosphate + acyl carrier protein | cytoplasm | 2.3.1.15 | WP_025447002.1 or (HP8A3_RS06490 and HP8A3_RS05005) | -
AGPAT140: 1-tetradecanoyl-sn-glycerol 3-phosphate O-acyltransferase (n-C14:0) | 1-tetradecanoyl-sn-glycerol 3-phosphate + Myristoyl-ACP (n-C14:0ACP) → acyl carrier protein + 1,2-ditetradecanoyl-sn-glycerol 3-phosphate | cytoplasm | 2.3.1.51 | WP_000841233.1 or HP8A3_RS02135 | -
G3PAT141: glycerol-3-phosphate acyltransferase (C14:1) | Glycerol 3-phosphate + cis-tetradec-7-enoyl-[acyl-carrier protein] (n-C14:1) → 1-tetradec-7-enoyl-sn-glycerol 3-phosphate + acyl carrier protein | cytoplasm | 2.3.1.15 | WP_025447002.1 or (HP8A3_RS06490 and HP8A3_RS05005) | -
AGPAT141: 1-tetradec-7-enoyl-sn-glycerol 3-phosphate O-acyltransferase (n-C14:1) | 1-tetradec-7-enoyl-sn-glycerol 3-phosphate + cis-tetradec-7-enoyl-[acyl-carrier protein] (n-C14:1) → acyl carrier protein + 1,2-ditetradec-7-enoyl-sn-glycerol 3-phosphate | cytoplasm | 2.3.1.51 | HP8A3_RS02135 or WP_000841233.1 | -
G3PAT160: glycerol-3-phosphate acyltransferase (C16:0) | Glycerol 3-phosphate + Palmitoyl-ACP (n-C16:0ACP) → 1-hexadecanoyl-sn-glycerol 3-phosphate + acyl carrier protein | cytoplasm | 2.3.1.15 | WP_025447002.1 or (HP8A3_RS05005 and HP8A3_RS06490) | -
AGPAT160: 1-hexadecanoyl-sn-glycerol 3-phosphate O-acyltransferase (n-C16:0) | 1-hexadecanoyl-sn-glycerol 3-phosphate + Palmitoyl-ACP (n-C16:0ACP) → acyl carrier protein + 1,2-dihexadecanoyl-sn-glycerol 3-phosphate | cytoplasm | 2.3.1.51 | WP_000841233.1 or HP8A3_RS02135 | -
G3PAT161: glycerol-3-phosphate acyltransferase (C16:1) | Glycerol 3-phosphate + cis-hexadec-9-enoyl-[acyl-carrier protein] (n-C16:1) → 1-hexadec-9-enoyl-sn-glycerol 3-phosphate + acyl carrier protein | cytoplasm | 2.3.1.15 | WP_025447002.1 or (HP8A3_RS05005 and HP8A3_RS06490) | -
AGPAT161: 1-hexadec-7-enoyl-sn-glycerol 3-phosphate O-acyltransferase (n-C16:1) | 1-hexadec-9-enoyl-sn-glycerol 3-phosphate + cis-hexadec-9-enoyl-[acyl-carrier protein] (n-C16:1) → acyl carrier protein + 1,2-dihexadec-9-enoyl-sn-glycerol 3-phosphate | cytoplasm | 2.3.1.51 | HP8A3_RS02135 or WP_000841233.1 | -
G3PAT180: glycerol-3-phosphate acyltransferase (C18:0) | Glycerol 3-phosphate + Octadecanoyl-ACP (n-C18:0ACP) → 1-octadecanoyl-sn-glycerol 3-phosphate + acyl carrier protein | cytoplasm | 2.3.1.15 | WP_025447002.1 or (HP8A3_RS06490 and HP8A3_RS05005) | -
AGPAT180: 1-octadecanoyl-sn-glycerol 3-phosphate O-acyltransferase (n-C18:0) | 1-octadecanoyl-sn-glycerol 3-phosphate + Octadecanoyl-ACP (n-C18:0ACP) → acyl carrier protein + 1,2-dioctadecanoyl-sn-glycerol 3-phosphate | cytoplasm | 2.3.1.51 | WP_000841233.1 or HP8A3_RS02135 | -
G3PAT181: glycerol-3-phosphate acyltransferase (C18:1) | Glycerol 3-phosphate + cis-octadec-11-enoyl-[acyl-carrier protein] (n-C18:1) → 1-octadec-11-enoyl-sn-glycerol 3-phosphate + acyl carrier protein | cytoplasm | 2.3.1.15 | WP_025447002.1 or (HP8A3_RS06490 and HP8A3_RS05005) | -
AGPAT181: 1-octadec-7-enoyl-sn-glycerol 3-phosphate O-acyltransferase (n-C18:1) | 1-octadec-11-enoyl-sn-glycerol 3-phosphate + cis-octadec-11-enoyl-[acyl-carrier protein] (n-C18:1) → acyl carrier protein + 1,2-dioctadec-11-enoyl-sn-glycerol 3-phosphate | cytoplasm | 2.3.1.51 | HP8A3_RS02135 or WP_000841233.1 | -
G3PD1: Glycerol-3-Phosphate Dehydrogenase (NAD) | Glycerol 3-phosphate + NAD+ ⇌ Dihydroxyacetone phosphate + H+ + NADH | cytoplasm | 1.1.1.94 | HP8A3_RS02855 or HP8A3_RS02855 | -
G3PD2: glycerol-3-phosphate dehydrogenase (NADP) | Glycerol 3-phosphate + NADP+ → Dihydroxyacetone phosphate + H+ + NADPH | cytoplasm | 1.1.1.94 | HP8A3_RS02855 or HP8A3_RS02855 | -
G3PD5: glycerol-3-phosphate dehydrogenase (ubiquinone-8) | Glycerol 3-phosphate + Ubiquinone-8 → Dihydroxyacetone phosphate + Ubiquinol-8 | cytoplasm | 1.1.99.5 | WP_000401711.1 | -
G3PD8i: glycerol 3 phosphate dehydrogenase FAD irreversible | FAD + Glycerol 3-phosphate → Dihydroxyacetone phosphate + FADH2 | cytoplasm | - | WP_000401711.1 | -
HMR_0634: Phosphatidylcholine:Sterol O-Acyltransferase | cholesterol + Phosphatidylcholine → lysophosphatidylcholine + cholesterol ester | cytoplasm | 2.3.1.43 | HP8A3_RS05720 or WP_000491938.1 | -
LPCHOL23AM: Lysolecithin 2,3-acylmutase | 2-Acyl-Sn-Glycero-3-Phosphocholine ⇌ lysophosphatidylcholine | cytoplasm | - | HP8A3_RS01190 or HP8A3_RS02505 or WP_000688356.1 | -
IAHDGK: anteisoheptadecanoyl-Diacylglycerol kinase | 1,2-Dianteisoheptadecanoyl-sn-glycerol + ATP → ADP + H+ + 1,2-dianteisoheptadecanoyl-sn-glycerol 3-phosphate (14-methyl-hexadecanoyl, anteiso-C17) | cytoplasm | 2.7.1.107 | HP8A3_RS08000 or WP_001279239.1 | -
IAPDGK: anteisopentadecanoyl-Diacylglycerol kinase | 1,2-Dianteisopentadecanoyl-sn-glycerol + ATP → ADP + H+ + 1,2-dianteisopentadecanoyl-sn-glycerol 3-phosphate (12-methyl-tetradecanoyl, anteiso-C15) | cytoplasm | 2.7.1.107 | HP8A3_RS08000 or WP_001279239.1 | -
IHDGK: isoheptadecanoyl-Diacylglycerol kinase | 1,2-Diisoheptadecanoyl-sn-glycerol + ATP → ADP + H+ + 1,2-diisoheptadecanoyl-sn-glycerol 3-phosphate (15-methyl-hexadecanoyl, iso-C17) | cytoplasm | 2.7.1.107 | HP8A3_RS08000 or WP_001279239.1 | -
IHXDGK: isohexadecanoyl-Diacylglycerol kinase | 1,2-Diisohexadecanoyl-sn-glycerol + ATP → ADP + H+ + 1,2-diisohexadecanoyl-sn-glycerol 3-phosphate (14-methyl-pentadecanoyl, iso-C16) | cytoplasm | 2.7.1.107 | WP_001279239.1 or HP8A3_RS08000 | -
IPDGK: isopentadecanoyl-Diacylglycerol kinase | 1,2-Diisopentadecanoyl-sn-glycerol + ATP → ADP + H+ + 1,2-diisopentadecanoyl-sn-glycerol 3-phosphate (13-methyl-tetradecanoyl, iso-C15) | cytoplasm | 2.7.1.107 | WP_001279239.1 or HP8A3_RS08000 | -
ITDGK: isotetradecanoyl-Diacylglycerol kinase | 1,2-Diisotetradecanoyl-sn-glycerol + ATP → ADP + H+ + 1,2-diisotetradecanoyl-sn-glycerol 3-phosphate (12-methyl-tridecanoyl, iso-C14) | cytoplasm | 2.7.1.107 | WP_001279239.1 or HP8A3_RS08000 | -
MEAPCT: CTP:N-methylethanolamine-phosphate cytidylyltransferase | N-methylethanolaminium phosphate(1-) + CTP + H+ ⇌ CDP-N-methylethanolamine + Diphosphate | cytoplasm | - | HP8A3_RS07665 | -
PETHCT: Phosphoethanolamine Cytidyltransferase | CTP + O-phosphonatoethanaminium(1-) + H+ → CDP-ethanolamine(1-) + Diphosphate | cytoplasm | 2.7.7.14 | HP8A3_RS00880 | -

Genes: WP_001199023.1, HP8A3_RS05390, WP_000841233.1, HP8A3_RS02135, WP_000339226.1, HP8A3_RS01925, HP8A3_RS04460, HP8A3_RS06435, WP_001279239.1, HP8A3_RS08000, HP8A3_RS06570, WP_000656907.1, HP8A3_RS00880, WP_025447002.1, HP8A3_RS06490, HP8A3_RS05005, HP8A3_RS02855, WP_000401711.1, HP8A3_RS05720, WP_000491938.1, HP8A3_RS01190, HP8A3_RS02505, WP_000688356.1, HP8A3_RS07665, WP_000357320.1, HP8A3_RS01740, WP_001987495.1, HP8A3_RS07680, WP_000226145.1, WP_001122188.1, HP8A3_RS07400